Pathway: Streptomycin biosynthesis - Yersinia pseudotuberculosis MD67
KEGG pathway ypu00521
Organism: Yersinia pseudotuberculosis MD67 (Prokaryotes > Bacteria > Enterobacteria > Yersinia)
The steps and any description are KEGG's general ones. This genome's genes are matched to them by orthology.
Class: Metabolism > Biosynthesis of other secondary metabolites

Streptomycin is an aminocyclitol-aminoglycoside antibiotic produced by Streptomyces griseus. Streptomycin consists of aminocyclitol (streptidine), 6-deoxyhexose (streptose), and N-methyl-L-glucosamine moieties, which are formed by independent biosynthetic pathways. All of the moieties are derived from D-glucose. The streptidine moiety is synthesized via myo-inositol, which is then oxidized at C-1 and transaminated to give scyllo-inosamine. After phosphorylation, the compound is transamidinated by arginine. The same procedure is repeated at the C-3 position. The streptose moiety is made from D-glucose via a dTDP-glucose pathway. The exact biosynthetic route for the N-methyl-L-glucosamine moiety is unknown, though the biosynthetic gene cluster have been proposed.

[dTDP-L-Rha biosynthesis, Glc-1P => dTDP-L-Rha (module M00793, partly present)]
(1) D-Glucose 1-phosphate => dTDP-glucose. dTTP + D-Glucose 1-phosphate <=> Diphosphate + dTDP-glucose (R02328, EC 2.7.7.24). Catalysed by glucose-1-phosphate thymidylyltransferase: rfbA (BZ21_3524).
(2) dTDP-glucose => dTDP-4-oxo-6-deoxy-D-glucose. dTDP-glucose <=> dTDP-4-oxo-6-deoxy-D-glucose + H2O (R06513, EC 4.2.1.46). Catalysed by dTDP-glucose 4,6-dehydratase: rfbB (BZ21_3523).
(3) dTDP-4-oxo-6-deoxy-D-glucose => dTDP-4-dehydro-beta-L-rhamnose. Reaction R06514. No gene is listed for this step.
(4) dTDP-4-dehydro-beta-L-rhamnose => dTDP-L-rhamnose. Reaction R02777. No gene is listed for this step.

[Further reactions]
D-Glucose 1-phosphate <=> D-Glucose 6-phosphate (R08639, EC 5.4.2.2). Catalysed by phosphoglucomutase: pgm (BZ21_2228).
1D-myo-Inositol 3-phosphate => myo-Inositol. 1D-myo-Inositol 3-phosphate + H2O <=> myo-Inositol + Orthophosphate (R01187, EC 3.1.3.25). Catalysed by myo-inositol-1(or 4)-monophosphatase: suhB (BZ21_2164).
myo-Inositol => 2,4,6/3,5-Pentahydroxycyclohexanone. myo-Inositol + NAD+ <=> 2,4,6/3,5-Pentahydroxycyclohexanone + NADH + H+ (R01183, EC 1.1.1.18). Catalysed by myo-inositol 2-dehydrogenase / D-chiro-inositol 1-dehydrogenase: iolG (BZ21_323).
D-Glucose => D-Glucose 6-phosphate. ATP + D-Glucose <=> ADP + D-Glucose 6-phosphate (R00299, EC 2.7.1.2). Catalysed by glucokinase: glk (BZ21_1998).

[Compounds on the reference map, across all species]
D-Glucose; D-Glucose 6-phosphate; D-Glucose 1-phosphate; myo-Inositol; Streptomycin; dTDP-4-dehydro-beta-L-rhamnose; 2,4,6/3,5-Pentahydroxycyclohexanone; dTDP-glucose; Streptidine 6-phosphate; Streptomycin 6-phosphate; 1-Amino-1-deoxy-scyllo-inositol; Dihydrostreptomycin 6-phosphate; 1-Amino-1-deoxy-scyllo-inositol 4-phosphate; 1-Guanidino-1-deoxy-scyllo-inositol 4-phosphate; 1D-1-Guanidino-3-amino-1,3-dideoxy-scyllo-inositol; dTDP-L-rhamnose; dTDP-L-dihydrostreptose; 1D-myo-Inositol 3-phosphate; 1-Guanidino-1-deoxy-scyllo-inositol; 1D-1-Guanidino-1-deoxy-3-dehydro-scyllo-inositol; O-(1->4)-alpha-L-Dihydrostreptosyl-streptidine 6-phosphate; NDP-N-methyl-L-glucosamine; N1-Amidinostreptamine 6-phosphate; dTDP-4-oxo-6-deoxy-D-glucose

[Related pathways]
Polyketide sugar unit biosynthesis
